oleate biosynthesis IV (anaerobic) in an organism or community that the file does not name
Subsystem of GCA_023347275.1 (dienerlab/2026_strain_course), a genome-scale metabolic model of an organism or community that the file does not name. It holds 75 reactions and 3 genes.

- H+ + NADH + (2E)-Dodecenoyl-[acp] => NAD + Dodecanoyl-ACP in the cytosol. Dodecanoyl-[acyl-carrier protein]:malonyl-CoA C-acyltransferase(decarboxylating, oxoacyl- and enoyl-reducing) (EC 1.3.1.9), encoded by CP094468_1_1839. KEGG R04724; MetaNetX MNXR109080.
- H+ + Dodecanoyl-ACP + Malonyl-acyl-carrierprotein- => CO2 + 3-oxotetradecanoyl-acp + ACP in the cytosol. dodecanoyl-[acyl-carrier-protein]:malonyl-[acyl-carrier-protein] C-acyltransferase (decarboxylating) (EC 2.3.1.179, 2.3.1.41), encoded by CP094468_1_1835 or CP094468_1_1840. KEGG R04726; MetaNetX MNXR109082.
- NADP + HMA <=> H+ + NADPH + 3-oxotetradecanoyl-acp in the cytosol. (3R)-3-Hydroxytetradecanoyl-[acyl-carrier-protein]:NADP+ oxidoreductase (EC 1.1.1.100), no gene assigned. KEGG R04566; MetaNetX MNXR94944.
- (R)-3-Hydroxybutanoyl-[acyl-carrier protein] => H2O + But-2-enoyl-[acyl-carrier protein] in the cytosol. (3R)-3-Hydroxybutanoyl-[acyl-carrier-protein] hydro-lyase (EC 4.2.1.59), no gene assigned. KEGG R04428; MetaNetX MNXR94886.
- H+ + NADH + But-2-enoyl-[acyl-carrier protein] => NAD + Butyryl-ACP in the cytosol. Butyryl-[acyl-carrier protein]:malonyl-CoA C-acyltransferase(decarboxylating, oxoacyl- and enoyl-reducing) (EC 1.3.1.9), encoded by CP094468_1_1839. KEGG R04429; MetaNetX MNXR108883.
- H+ + Butyryl-ACP + Malonyl-acyl-carrierprotein- => CO2 + 3-Oxohexanoyl-[acp] + ACP in the cytosol. butyryl-[acyl-carrier protein]:malonyl-[acyl-carrier-protein] C-acyltransferase (decarboxylating) (EC 2.3.1.179, 2.3.1.41), encoded by CP094468_1_1835 or CP094468_1_1840. KEGG R04952; MetaNetX MNXR109245.
- NADP + D-3-Hydroxyhexanoyl-[acp] <=> H+ + NADPH + 3-Oxohexanoyl-[acp] in the cytosol. (3R)-3-Hydroxyhexanoyl-[acyl-carrier-protein]:NADP+ oxidoreductase (EC 1.1.1.100), no gene assigned. KEGG R04953; MetaNetX MNXR94952.
- (R)-3-Hydroxyacyl-[acyl-carrier protein] <=> H2O + But-2-enoyl-[acyl-carrier protein] in the cytosol. 3-hydroxyacyl-[acyl-carrier-protein] dehydratase (n-C4:0) (EC 4.2.1.59), no gene assigned.
- D-3-Hydroxyhexanoyl-[acp] <=> H2O + (2E)-Hexenoyl-[acp] in the cytosol. (3R)-3-Hydroxybutanoyl-[acyl-carrier-protein] hydro-lyase (EC 4.2.1.59), no gene assigned. KEGG R04954; MetaNetX MNXR94887.
- H+ + NADH + (2E)-Hexenoyl-[acp] => NAD + Hexanoyl-ACP in the cytosol. Hexanoyl-[acyl-carrier protein]:malonyl-CoA C-acyltransferase(decarboxylating, oxoacyl- and enoyl-reducing) (EC 1.3.1.9), encoded by CP094468_1_1839. KEGG R04955; MetaNetX MNXR109246.
- H+ + Hexanoyl-ACP + Malonyl-acyl-carrierprotein- => CO2 + 3-oxooctanoyl-acp + ACP in the cytosol. hexanoyl-[acyl-carrier protein]:malonyl-[acyl-carrier-protein] C-acyltransferase (decarboxylating) (EC 2.3.1.179, 2.3.1.41), encoded by CP094468_1_1835 or CP094468_1_1840. KEGG R04957; MetaNetX MNXR109248.
- NADP + (R)-3-Hydroxyoctanoyl-[acyl-carrier protein] <=> H+ + NADPH + 3-oxooctanoyl-acp in the cytosol. (3R)-3-Hydroxyoctanoyl-[acyl-carrier-protein]:NADP+ oxidoreductase (EC 1.1.1.100), no gene assigned. KEGG R04536; MetaNetX MNXR94953.
- R-3-hydroxypalmitoyl-acyl-carrierprotein- <=> H2O + (2E)-Hexadecenoyl-[acp] in the cytosol. (3R)-3-Hydroxypalmitoyl-[acyl-carrier-protein] hydro-lyase (EC 4.2.1.59), no gene assigned. KEGG R04544; MetaNetX MNXR94881.
- H+ + NADH + (2E)-Hexadecenoyl-[acp] => NAD + hexadecanoyl-acp in the cytosol. Hexadecanoyl-[acyl-carrier protein]:malonyl-CoA C-acyltransferase(decarboxylating, oxoacyl- and enoyl-reducing) (EC 1.3.1.9), encoded by CP094468_1_1839. KEGG R04969; MetaNetX MNXR109258.
- H+ + NADH + (2E)-Hexadecenoyl-[acp] => NAD + Palmitoyl-ACP in the cytosol. trans hexadecenoyl-[acp] reductase (EC 1.3.1.9), encoded by CP094468_1_1839.
- H+ + Malonyl-acyl-carrierprotein- + Palmitoyl-ACP => CO2 + ACP + 3-Oxooctadecanoyl-[acyl-carrier protein] in the cytosol. 3-oxoacyl-[acyl-carrier-protein] synthase (n-C18:0) (EC 2.3.1.179, 2.3.1.41), encoded by CP094468_1_1835.
- H+ + NADPH + 3-Oxooctadecanoyl-[acyl-carrier protein] <=> NADP + R-3-Hydroxyoctadecanoyl-acyl-carrierprotein- in the cytosol. 3-oxoacyl-[acyl-carrier-protein] reductase (n-C18:0) (EC 1.1.1.100), no gene assigned.
- R-3-Hydroxyoctadecanoyl-acyl-carrierprotein- => H2O + trans-octadec-2-enoyl-[acyl-carrier protein] in the cytosol. 3-hydroxyacyl-[acyl-carrier-protein] dehydratase (n-C18:0) (EC 4.2.1.59), no gene assigned. KEGG R07764; MetaNetX MNXR94883.
- (R)-3-Hydroxyoctanoyl-[acyl-carrier protein] => H2O + (2E)-Octenoyl-[acp] in the cytosol. (3R)-3-Hydroxybutanoyl-[acyl-carrier-protein] hydro-lyase (EC 4.2.1.59), no gene assigned. KEGG R04537; MetaNetX MNXR94888.
- H+ + NADH + (2E)-Octenoyl-[acp] => NAD + Octanoyl-ACP in the cytosol. Octanoyl-[acyl-carrier protein]:malonyl-CoA C-acyltransferase(decarboxylating, oxoacyl- and enoyl-reducing) (EC 1.3.1.9), encoded by CP094468_1_1839. KEGG R04958; MetaNetX MNXR109249.
- H+ + Octanoyl-ACP + Malonyl-acyl-carrierprotein- => CO2 + 3-oxodecanoyl-acp + ACP in the cytosol. Octanoyl-[acyl-carrier protein]:malonyl-[acyl-carrier-protein] C-acyltransferase (decarboxylating) (EC 2.3.1.179, 2.3.1.41), encoded by CP094468_1_1835 or CP094468_1_1840. KEGG R04960; MetaNetX MNXR109251.
- H+ + NADPH + 3-oxodecanoyl-acp => NADP + (R)-3-Hydroxydecanoyl-[acyl-carrier protein] in the cytosol. (3R)-3-Hydroxydecanoyl-[acyl-carrier-protein]:NADP+ oxidoreductase (EC 1.1.1.100), no gene assigned. KEGG R04534; MetaNetX MNXR94941.
- (R)-3-Hydroxydecanoyl-[acyl-carrier protein] <=> H2O + (2E)-Decenoyl-[acp] in the cytosol. (3R)-3-Hydroxybutanoyl-[acyl-carrier-protein] hydro-lyase (EC 4.2.1.59), no gene assigned. KEGG R04535; MetaNetX MNXR94876.
- H+ + NADH + (2E)-Decenoyl-[acp] => NAD + Decanoyl-ACP in the cytosol. Decanoyl-[acyl-carrier protein]:malonyl-CoA C-acyltransferase(decarboxylating, oxoacyl- and enoyl-reducing) (EC 1.3.1.9), encoded by CP094468_1_1839. KEGG R04961; MetaNetX MNXR109252.
- H+ + Decanoyl-ACP + Malonyl-acyl-carrierprotein- => CO2 + 3-oxododecanoyl-acp + ACP in the cytosol. Decanoyl-[acyl-carrier protein]:malonyl-[acyl-carrier-protein] C-acyltransferase (decarboxylating) (EC 2.3.1.179, 2.3.1.41), encoded by CP094468_1_1835 or CP094468_1_1840. KEGG R04963; MetaNetX MNXR109254.
- NADP + D-3-Hydroxydodecanoyl-[acp] <=> H+ + NADPH + 3-oxododecanoyl-acp in the cytosol. (3R)-3-Hydroxydodecanoyl-[acyl-carrier-protein]:NADP+ oxidoreductase (EC 1.1.1.100), no gene assigned. KEGG R04964; MetaNetX MNXR94942.
- HMA <=> H2O + (2E)-Tetradecenoyl-[acp] in the cytosol. (3R)-3-Hydroxypalmitoyl-[acyl-carrier-protein] hydro-lyase (EC 4.2.1.59), no gene assigned. KEGG R04568; MetaNetX MNXR94879.
- H+ + NADH + (2E)-Tetradecenoyl-[acp] => NAD + Myristoyl-ACP in the cytosol. Tetradecanoyl-[acyl-carrier protein]:malonyl-CoA C-acyltransferase(decarboxylating, oxoacyl- and enoyl-reducing) (EC 1.3.1.9), encoded by CP094468_1_1839. KEGG R04966; MetaNetX MNXR109255.
- H+ + Myristoyl-ACP + Malonyl-acyl-carrierprotein- => CO2 + 3-oxohexadecanoyl-acp + ACP in the cytosol. Tetradecanoyl-[acyl-carrier protein]:malonyl-[acyl-carrier-protein] C-acyltransferase (decarboxylating) (EC 2.3.1.179, 2.3.1.41), encoded by CP094468_1_1835 or CP094468_1_1840. KEGG R04968; MetaNetX MNXR109257.
- NADP + R-3-hydroxypalmitoyl-acyl-carrierprotein- <=> H+ + NADPH + 3-oxohexadecanoyl-acp in the cytosol. (3R)-3-Hydroxypalmitoyl-[acyl-carrier-protein]:NADP+ oxidoreductase (EC 1.1.1.100), no gene assigned. KEGG R04543; MetaNetX MNXR94946.
- NADP + (R)-3-Hydroxybutanoyl-[acyl-carrier protein] <=> H+ + NADPH + Acetoacetyl-ACP in the cytosol. (3R)-3-Hydroxybutanoyl-[acyl-carrier protein]:NADP+ oxidoreductase (EC 1.1.1.100), no gene assigned. KEGG R04533; MetaNetX MNXR94951.
- H+ + Malonyl-acyl-carrierprotein- + Acetyl-ACP => CO2 + Acetoacetyl-ACP + ACP in the cytosol. Acyl-[acyl-carrier-protein]:malonyl-[acyl-carrier-protein] C-acyltransferase (decarboxylating) (EC 2.3.1.179, 2.3.1.41), encoded by CP094468_1_1835 or CP094468_1_1840. KEGG R04355; MetaNetX MNXR100912.
- H+ + NADPH + 4-methyl-3-oxo-hexanoyl-ACP <=> NADP + 4-methyl-3-hydroxy-hexanoyl-ACP in the cytosol. 4-methyl-3-oxo-hexanoyl-ACP:NADP+ oxidoreductase (EC 1.1.1.100), no gene assigned.
- H+ + NADPH + 6-methyl-3-oxo-octanoyl-ACP <=> NADP + 6-methyl-3-hydroxy-octanoyl-ACP in the cytosol. 6-methyl-3-oxo-octanoyl-ACP:NADP+ oxidoreductase (EC 1.1.1.100), no gene assigned.
- H+ + NADPH + 8-methyl-3-oxo-decanoyl-ACP <=> NADP + 8-methyl-3-hydroxy-decanoyl-ACP in the cytosol. 8-methyl-3-oxo-decanoyl-ACP:NADP+ oxidoreductase (EC 1.1.1.100), no gene assigned.
- H+ + NADPH + 10-methyl-3-oxo-dodecanoyl-ACP <=> NADP + 10-methyl-3-hydroxy-dodecanoyl-ACP in the cytosol. 10-methyl-3-oxo-dodecanoyl-ACP:NADP+ oxidoreductase (EC 1.1.1.100), no gene assigned.
- H+ + NADPH + 12-methyl-3-oxo-tetra-decanoyl-ACP <=> NADP + 12-methyl-3-hydroxy-tetra-decanoyl-ACP in the cytosol. 12-methyl-3-oxo-tetra-decanoyl-ACP:NADP+ oxidoreductase (EC 1.1.1.100), no gene assigned.
- H+ + NADPH + 14-methyl-3-oxo-hexa-decanoyl-ACP <=> NADP + 14-methyl-3-hydroxy-hexa-decanoyl-ACP in the cytosol. 14-methyl-3-oxo-hexa-decanoyl-ACP:NADP+ oxidoreductase (EC 1.1.1.100), no gene assigned.
- H+ + NADPH + 5-methyl-3-oxo-hexanoyl-ACP <=> NADP + 5-methyl-3-hydroxy-hexanoyl-ACP in the cytosol. 5-methyl-3-oxo-hexanoyl-ACP:NADP+ oxidoreductase (EC 1.1.1.100), no gene assigned.
- H+ + NADPH + 7-methyl-3-oxo-octanoyl-ACP <=> NADP + 7-methyl-3-hydroxy-octanoyl-ACP in the cytosol. 7-methyl-3-oxo-octanoyl-ACP:NADP+ oxidoreductase (EC 1.1.1.100), no gene assigned.
- H+ + NADPH + 9-methyl-3-oxo-decanoyl-ACP <=> NADP + 9-methyl-3-hydroxy-decanoyl-ACP in the cytosol. 9-methyl-3-oxo-decanoyl-ACP:NADP+ oxidoreductase (EC 1.1.1.100), no gene assigned.
- H+ + NADPH + 11-methyl-3-oxo-dodecanoyl-ACP <=> NADP + 11-methyl-3-hydroxy-dodecanoyl-ACP in the cytosol. 11-methyl-3-oxo-dodecanoyl-ACP:NADP+ oxidoreductase (EC 1.1.1.100), no gene assigned.
- H+ + NADPH + 13-methyl-3-oxo-tetra-decanoyl-ACP <=> NADP + 13-methyl-3-hydroxy-tetra-decanoyl-ACP in the cytosol. 13-methyl-3-oxo-tetra-decanoyl-ACP:NADP+ oxidoreductase (EC 1.1.1.100), no gene assigned.
- H+ + NADPH + 15-methyl-3-oxo-hexa-decanoyl-ACP <=> NADP + 15-methyl-3-hydroxy-hexa-decanoyl-ACP in the cytosol. 15-methyl-3-oxo-hexa-decanoyl-ACP:NADP+ oxidoreductase (EC 1.1.1.100), no gene assigned.
- H+ + NADPH + 4-methyl-3-oxo-pentanoyl-ACP <=> NADP + 4-methyl-3-hydroxy-pentanoyl-ACP in the cytosol. 4-methyl-3-oxo-pentanoyl-ACP:NADP+ oxidoreductase (EC 1.1.1.100), no gene assigned.
- H+ + NADPH + 6-methyl-3-oxo-heptanoyl-ACP <=> NADP + 6-methyl-3-hydroxy-heptanoyl-ACP in the cytosol. 6-methyl-3-oxo-heptanoyl-ACP:NADP+ oxidoreductase (EC 1.1.1.100), no gene assigned.
- H+ + NADPH + 8-methyl-3-oxo-nonanoyl-ACP <=> NADP + 8-methyl-3-hydroxy-nonanoyl-ACP in the cytosol. 8-methyl-3-oxo-nonanoyl-ACP:NADP+ oxidoreductase (EC 1.1.1.100), no gene assigned.
- H+ + NADPH + 10-methyl-3-oxo-undecanoyl-ACP <=> NADP + 10-methyl-3-hydroxy-undecanoyl-ACP in the cytosol. 10-methyl-3-oxo-undecanoyl-ACP:NADP+ oxidoreductase (EC 1.1.1.100), no gene assigned.
- H+ + NADPH + 12-methyl-3-oxo-tridecanoyl-ACP <=> NADP + 12-methyl-3-hydroxy-tridecanoyl-ACP in the cytosol. 12-methyl-3-oxo-tridecanoyl-ACP:NADP+ oxidoreductase (EC 1.1.1.100), no gene assigned.
- H+ + NADPH + 14-methyl-3-oxo-pentadecanoyl-ACP <=> NADP + 14-methyl-3-hydroxy-pentadecanoyl-ACP in the cytosol. 14-methyl-3-oxo-pentadecanoyl-ACP:NADP+ oxidoreductase (EC 1.1.1.100), no gene assigned.
- H+ + NADPH + 3-Oxooctodecanoyl-ACP <=> NADP + 3-Hydroxyoctodecanoyl-ACP in the cytosol. 3-Hydroxyoctodecanoyl-ACP:NADP+ oxidoreductase (EC 1.1.1.100), no gene assigned.
- H+ + NADH + trans-2,3-Dehydroacyl-[acyl-carrier protein] => NAD + Acyl-[acyl-carrier protein] in the cytosol. acyl-[acyl-carrier-protein]:NAD+ oxidoreductase (EC 1.3.1.9), encoded by CP094468_1_1839. KEGG R01403; MetaNetX MNXR106970.
- R-3-hydroxypalmitoyl-acyl-carrierprotein- <=> H2O + 2-Hexadecenoyl-[acyl-carrier protein] in the cytosol. (3R)-3-Hydroxypalmitoyl-[acyl-carrier protein] hydro-lyase (EC 4.2.1.59), no gene assigned.
- H+ + NADH + (2E)-Octadecenoyl-[acp] => NAD + Stearoyl-[acyl-carrier protein] in the cytosol. rxn07579 (EC 1.3.1.9), encoded by CP094468_1_1839. KEGG R07765; MetaNetX MNXR111353.
- H+ + Malonyl-acyl-carrierprotein- + cis-dec-3-enoyl-[acyl-carrier protein] => CO2 + ACP + 3-oxo-cis-dodec-5-enoyl-[acyl-carrier protein] in the cytosol. 3-oxoacyl-[acyl-carrier-protein] synthase (n-C12:1) (EC 2.3.1.179, 2.3.1.41), encoded by CP094468_1_1835.
- H+ + NADPH + 3-oxo-cis-dodec-5-enoyl-[acyl-carrier protein] <=> NADP + (R)-3-hydroxy-cis-dodec-5-enoyl-[acyl-carrier protein] in the cytosol. 3-oxoacyl-[acyl-carrier-protein] reductase (n-C12:1) (EC 1.1.1.100), no gene assigned.
- (R)-3-hydroxy-cis-dodec-5-enoyl-[acyl-carrier protein] => H2O + trans-3-cis-5-dodecenoyl-[acyl-carrier protein] in the cytosol. 3-hydroxyacyl-[acyl-carrier-protein] dehydratase (n-C12:1) (EC 4.2.1.59), no gene assigned.
- H+ + NADH + trans-3-cis-5-dodecenoyl-[acyl-carrier protein] <=> NAD + cis-dodec-5-enoyl-[acyl-carrier protein] in the cytosol. enoyl-[acyl-carrier-protein] reductase (NADH) (n-C12:1) (EC 1.3.1.9), encoded by CP094468_1_1839.
- H+ + Malonyl-acyl-carrierprotein- + cis-dodec-5-enoyl-[acyl-carrier protein] => CO2 + ACP + 3-oxo-cis-myristol-7-eoyl-[acyl-carrier protein] in the cytosol. 3-oxoacyl-[acyl-carrier-protein] synthase (n-C14:1) (EC 2.3.1.179, 2.3.1.41), encoded by CP094468_1_1835.
- H+ + NADPH + 3-oxo-cis-myristol-7-eoyl-[acyl-carrier protein] <=> NADP + (R)-3-hydroxy-cis-myristol-7-eoyl-[acyl-carrier protein] in the cytosol. 3-oxoacyl-[acyl-carrier-protein] reductase (n-C14:1) (EC 1.1.1.100), no gene assigned.
- (R)-3-hydroxy-cis-myristol-7-eoyl-[acyl-carrier protein] => H2O + trans-3-cis-7-myristoleoyl-[acyl-carrier protein] in the cytosol. 3-hydroxyacyl-[acyl-carrier-protein] dehydratase (n-C14:1) (EC 4.2.1.59), no gene assigned.
- H+ + NADH + trans-3-cis-7-myristoleoyl-[acyl-carrier protein] <=> NAD + Tetradecenoyl-ACP in the cytosol. enoyl-[acyl-carrier-protein] reductase (NADH) (n-C14:1) (EC 1.3.1.9), encoded by CP094468_1_1839.
- H+ + Malonyl-acyl-carrierprotein- + Tetradecenoyl-ACP => CO2 + ACP + 3-oxo-cis-palm-9-eoyl-[acyl-carrier protein] in the cytosol. 3-oxoacyl-[acyl-carrier-protein] synthase (n-C16:1) (EC 2.3.1.179, 2.3.1.41), encoded by CP094468_1_1835.
- H+ + NADPH + 3-oxo-cis-palm-9-eoyl-[acyl-carrier protein] <=> NADP + (R)-3-hydroxy-cis-palm-9-eoyl-[acyl-carrier protein] in the cytosol. 3-oxoacyl-[acyl-carrier-protein] reductase (n-C16:1) (EC 1.1.1.100), no gene assigned.
- (R)-3-hydroxy-cis-palm-9-eoyl-[acyl-carrier protein] => H2O + trans-3-cis-9-palmitoleoyl-[acyl-carrier protein] in the cytosol. 3-hydroxyacyl-[acyl-carrier-protein] dehydratase (n-C16:1) (EC 4.2.1.59), no gene assigned.
- H+ + NADH + trans-3-cis-9-palmitoleoyl-[acyl-carrier protein] <=> NAD + Hexadecenoyl-ACP in the cytosol. enoyl-[acyl-carrier-protein] reductase (NADH) (n-C16:1) (EC 1.3.1.9), encoded by CP094468_1_1839.
- H+ + Malonyl-acyl-carrierprotein- + Hexadecenoyl-ACP => CO2 + ACP + 3-oxo-cis-vacc-11-enoyl-[acyl-carrier protein] in the cytosol. 3-oxoacyl-[acyl-carrier-protein] synthase (n-C18:1) (EC 2.3.1.179, 2.3.1.41), encoded by CP094468_1_1835.
- H+ + NADPH + 3-oxo-cis-vacc-11-enoyl-[acyl-carrier protein] <=> NADP + (R)-3-hydroxy-cis-vacc-11-enoyl-[acyl-carrier protein] in the cytosol. 3-oxoacyl-[acyl-carrier-protein] reductase (n-C18:1) (EC 1.1.1.100), no gene assigned.
- (R)-3-hydroxy-cis-vacc-11-enoyl-[acyl-carrier protein] => H2O + trans-3-cis-11-vacceoyl-[acyl-carrier protein] in the cytosol. 3-hydroxyacyl-[acyl-carrier-protein] dehydratase (n-C18:1) (EC 4.2.1.59), no gene assigned.
- H+ + NADH + trans-3-cis-11-vacceoyl-[acyl-carrier protein] <=> NAD + Octadecenoyl-ACP in the cytosol. enoyl-[acyl-carrier-protein] reductase (NADH) (n-C18:1) (EC 1.3.1.9), encoded by CP094468_1_1839.
- 12 H+ + 8 NADPH + 4 Malonyl-acyl-carrierprotein- + Iso-C6:0 ACP => 4 H2O + 4 CO2 + 8 NADP + 4 ACP + Iso-C14:0 ACP in the cytosol. b-ketoacyl synthetase (Iso-C14:0) (EC 2.3.1.179, 2.3.1.41), encoded by CP094468_1_1835.
- 12 H+ + 8 NADPH + 4 Malonyl-acyl-carrierprotein- + Iso-C7:0 ACP => 4 H2O + 4 CO2 + 8 NADP + 4 ACP + iso-C15:0 ACP in the cytosol. b-ketoacyl synthetase (Iso-C15:0) (EC 2.3.1.179, 2.3.1.41), encoded by CP094468_1_1835.
- 15 H+ + 10 NADPH + 5 Malonyl-acyl-carrierprotein- + Fatty Acid (n-C5:0 ACP) => 5 H2O + 5 CO2 + 10 NADP + 5 ACP + pentadecanoyl-ACP (n-C15:0ACP) in the cytosol. b-ketoacyl synthetase (C15:0) (EC 2.3.1.179, 2.3.1.41), encoded by CP094468_1_1835.
- 15 H+ + 10 NADPH + 5 Malonyl-acyl-carrierprotein- + Iso-C6:0 ACP => 5 H2O + 5 CO2 + 10 NADP + 5 ACP + Iso-C16:0 ACP in the cytosol. b-ketoacyl synthetase (Iso-C16:0) (EC 2.3.1.179, 2.3.1.41), encoded by CP094468_1_1835.
- 18 H+ + 12 NADPH + 6 Malonyl-acyl-carrierprotein- + Fatty Acid (n-C5:0 ACP) => 6 H2O + 6 CO2 + 12 NADP + 6 ACP + heptadecanoyl-ACP (n-C17:0ACP) in the cytosol. b-ketoacyl synthetase (C17:0) (EC 2.3.1.179, 2.3.1.41), encoded by CP094468_1_1835.